AGORA2 Enterococcus faecalis TX4000: Galactose metabolism
Organism: Enterococcus faecalis TX4000
14 reactions and 25 genes.

- H2O + Lactose 6-phosphate <-> 6-Phospho-D-galactose + D-glucose in the cytosol. 6-phospho-beta-galactosidase (EC 3.2.1.85), no gene assigned.
- H2O + Lactose 6-phosphate <-> 6-Phospho-D-galactose + beta D-glucose in the cytosol. 6-phospho-beta-galactosidase (EC 3.2.1.85), encoded by WP_002290548.1 or HMPREF9496_RS12190. MetaNetX MNXR59466.
- 6-Phospho-D-galactose <-> D-Tagatose 6-phosphate in the cytosol. galactose-6-phosphate isomerase (EC 5.3.1.26), encoded by HMPREF9496_RS12160 or HMPREF9496_RS12165. MetaNetX MNXR55526.
- 3-Ketolactose + H2O <-> 3-Keto-beta-D-galactose + beta D-glucose in the cytosol. 3-Ketolactose galactohydrolase, encoded by WP_002297670.1 or WP_002360118.1 or HMPREF9496_RS10720.
- 2-Dehydro-3-deoxy-D-galactonate 6-phosphate <-> Glyceraldehyde 3-phosphate + Pyruvate in the cytosol. 2-dehydro-3-deoxy-6-phosphogalactonate aldolase (EC 4.1.2.21), encoded by WP_002354733.1 or HMPREF9496_RS15115. MetaNetX MNXR55208.
- D-Tagatose 1,6-biphosphate <-> Dihydroxyacetone phosphate + Glyceraldehyde 3-phosphate in the cytosol. Tagatose-bisphosphate aldolase (EC 4.1.2.40), encoded by HMPREF9496_RS13090 or HMPREF9496_RS12175 or HMPREF9496_RS10710. MetaNetX MNXR51075.
- D-Galactonate -> 2-Dehydro-3-deoxy-D-galactonate + H2O in the cytosol. galactonate dehydratase (EC 4.2.1.6), encoded by WP_002362832.1 or WP_002362832.1. MetaNetX MNXR2500.
- H2O + Lactose -> D-Galactose + D-glucose in the cytosol. b-galactosidase (EC 3.2.1.23), encoded by (WP_002360118.1 or WP_002297670.1 or HMPREF9496_RS10720) or (HMPREF9496_RS10720 or WP_002360118.1 or WP_002297670.1). MetaNetX MNXR93705.
- ATP + D-Galactose -> ADP + D-galactopyranose 1-phosphate + H+ in the cytosol. Galactokinase (EC 2.7.1.6), encoded by WP_002384756.1 or HMPREF9496_RS07965. MetaNetX MNXR32659.
- D-galactopyranose 1-phosphate + H+ + UTP <-> Diphosphate + UDP-D-galactose(2-) in the cytosol. Galactose-1-Phosphate Uridylyltransferase (EC 2.7.7.10, 2.7.7.64), encoded by HMPREF9496_RS05115 or HMPREF9496_RS05975 or WP_002384045.1 or WP_002384753.1. Rhea 14212; KEGG R00502; MetaNetX MNXR100014.
- UDPglucose <-> UDP-D-galactose(2-) in the cytosol. UDPglucose 4-Epimerase (EC 5.1.3.2), encoded by HMPREF9496_RS15635 or HMPREF9496_RS13335 or HMPREF9496_RS05640. KEGG R00291; MetaNetX MNXR105057.
- D-galactopyranose 1-phosphate + UDPglucose <-> D-Glucose 1-phosphate + UDP-D-galactose(2-) in the cytosol. UDPglucose-Hexose-1-Phosphate Uridylyltransferase (EC 2.7.7.12), no gene assigned. KEGG R00955; MetaNetX MNXR105090.
- D-Glucose 1-phosphate + H+ + UTP <-> Diphosphate + UDPglucose in the cytosol. UTP-Glucose-1-Phosphate Uridylyltransferase (EC 2.7.7.9), encoded by HMPREF9496_RS10995 or WP_002357314.1. MetaNetX MNXR69105.
- 1,4-Lactone + H2O <-> 4-Hydroxyacid + H+ in the cytosol. 1,4-Lactone hydroxyacylhydrolase, encoded by WP_002359364.1.